Glucosinolate biosynthesis in Campylobacter jejuni
Subsystem of 2572075.3 (emmamglass/Bacterial_Pathogens_GENRE_Database), a genome-scale metabolic model of Campylobacter jejuni. It holds 6 reactions and 1 gene.
The model file names no subsystems; reactions are grouped by the subsystem or pathway that their identifiers have in BiGG, VMH, KEGG or MetaCyc, so a group may be only a fragment of its pathway.

- 2-(2'-Methylthio)ethylmalate <=> 3-(2'-Methylthio)ethylmalate in the cytosol. 2-(2'-methylthio)ethylmalate hydroxymutase (EC 5.4.4.-), encoded by cje:Cj1717c.
- 2-(7'-Methylthio)heptylmalate <=> 3-(7'-Methylthio)heptylmalate in the cytosol. 2-(3'-methylthio)heptylmalate hydroxymutase (EC 5.4.4.-), encoded by cje:Cj1717c.
- 2-(4'-Methylthio)butylmalate <=> 3-(4'-Methylthio)butylmalate in the cytosol. 2-(3'-methylthio)butylmalate hydroxymutase (EC 5.4.4.-), encoded by cje:Cj1717c.
- 2-(5'-Methylthio)pentylmalate <=> 3-(5'-Methylthio)pentylmalate in the cytosol. 2-(3'-methylthio)pentylmalate hydroxymutase (EC 5.4.4.-), encoded by cje:Cj1717c.
- 2-(6'-Methylthio)hexylmalate <=> 3-(6'-Methylthio)hexylmalate in the cytosol. 2-(3'-methylthio)hexylmalate hydroxymutase (EC 5.4.4.-), encoded by cje:Cj1717c.
- 2-(3'-Methylthio)propylmalate <=> 3-(3'-Methylthio)propylmalate in the cytosol. 2-(3'-methylthio)propylmalate hydroxymutase (EC 5.4.4.-), encoded by cje:Cj1717c.